Riboflavin metabolism in Ornithobacterium rhinotracheale DSM 15997
Subsystem of KBase model GCF_000265465.1, a genome-scale metabolic model of Ornithobacterium rhinotracheale DSM 15997. It holds 9 reactions and 5 genes.
The model file names no subsystems; reactions are grouped by the subsystem or pathway that their identifiers have in BiGG, VMH, KEGG or MetaCyc, so a group may be only a fragment of its pathway.

- D-Ribulose5-phosphate → Formate + H+ + 3-4-dihydroxy-2-butanone4-phosphate in the cytosol. D-ribulose 5-phosphate formate-lyase (L-3,4-dihydroxybutan-2-one 4-phosphate-forming) (EC 4.1.99.12), encoded by ribB [ORNRH_RS09345].
- 4--1-D-Ribitylamino-5-aminouracil + 3-4-dihydroxy-2-butanone4-phosphate ⇌ 2 H2O + Phosphate + H+ + 6-7-Dimethyl-8--1-D-ribityllumazine in the cytosol. 5-amino-6-(D-ribitylamino)uracil butanedionetransferase (EC 2.5.1.78), encoded by ribH [ORNRH_RS04765].
- H+ + 2 6-7-Dimethyl-8--1-D-ribityllumazine → Riboflavin + 4--1-D-Ribitylamino-5-aminouracil in the cytosol. 6,7-Dimethyl-8-(1-D-ribityl)lumazine:6,7-dimethyl-8-(1-D-ribityl)lumazine 2,3-butanediyltransferase (EC 2.5.1.9), encoded by ORNRH_RS09145.
- ATP + Riboflavin ⇌ ADP + FMN + H+ in the cytosol. ATP:riboflavin 5'-phosphotransferase (EC 2.7.1.26), encoded by ORNRH_RS00755.
- ATP + FMN → PPi + FAD in the cytosol. ATP:FMN adenylyltransferase (EC 2.7.7.2), encoded by ORNRH_RS00755.
- 3 H2O + GTP → PPi + Formate + 3 H+ + 2,5-Diamino-6-(5'-phosphoribosylamino)-4-pyrimidineone in the cytosol. GTP 7,8-8,9-dihydrolase (diphosphate-forming) (EC 3.5.4.25), encoded by ribB [ORNRH_RS09345].
- H2O + H+ + 2,5-Diamino-6-(5'-phosphoribosylamino)-4-pyrimidineone → NH3 + 5-Amino-6--5-phosphoribosylaminouracil in the cytosol. 2,5-Diamino-6-hydroxy-4-(5-phosphoribosylamino)-pyrimidine 2-aminohydrolase (EC 3.5.4.26), encoded by ribD [ORNRH_RS11425].
- NADP + 5-Amino-6--5-phosphoribitylaminouracil ⇌ NADPH + H+ + 5-Amino-6--5-phosphoribosylaminouracil in the cytosol. 5-amino-6-(5-phosphoribitylamino)uracil:NADP+ 1'-oxidoreductase (EC 1.1.1.193), encoded by ribD [ORNRH_RS11425].
- H2O + 5-Amino-6--5-phosphoribitylaminouracil → Phosphate + 4--1-D-Ribitylamino-5-aminouracil in the cytosol. pyrimidine phosphatase (EC 3.1.3.-, 3.1.3.104), no gene assigned.

Genes: ribB, ORNRH_RS00755, ribH, ORNRH_RS09145, ribD